SRR9275106.asm1 (Gibbons-Lab/2021_microbiome_course_data): ATP-driven transport
Organism: an organism or community that the file does not name
12 reactions and 17 genes.
The model file names no subsystems; reactions are grouped by the subsystem or pathway that their identifiers have in BiGG, VMH, KEGG or MetaCyc, so a group may be only a fragment of its pathway.

1. L-arginine transport via ABC system, EC 3.6.3.21
   L-Arginine [extracellular space] + ATP [cytosol] + H2O [cytosol] → ADP [cytosol] + L-Arginine [cytosol] + H+ [cytosol] + Phosphate [cytosol]
   Genes: k141_51_58 or k141_69_80 or k141_71_23 or k141_71_24 or (k141_71_23 and k141_71_24) or (k141_71_23 and k141_71_24 and k141_71_26)
   Rhea 29879, 29880; MetaNetX MNXR95952

2. L-asparagine transport via ABC system
   L-Asparagine [extracellular space] + ATP [cytosol] + H2O [cytosol] → ADP [cytosol] + L-Asparagine [cytosol] + H+ [cytosol] + Phosphate [cytosol]
   Genes: k141_51_58 or k141_69_80 or k141_71_23 or k141_71_24
   MetaNetX MNXR96065

3. Glycine transport via ABC system
   ATP [cytosol] + Glycine [extracellular space] + H2O [cytosol] → ADP [cytosol] + Glycine [cytosol] + H+ [cytosol] + Phosphate [cytosol]
   Genes: k141_51_58 or k141_69_80 or k141_71_23 or k141_71_24
   MetaNetX MNXR100367

4. L-lysine transport via ABC system, EC 3.6.3.21
   ATP [cytosol] + H2O [cytosol] + L-Lysine [extracellular space] → ADP [cytosol] + H+ [cytosol] + L-Lysine [cytosol] + Phosphate [cytosol]
   Genes: k141_51_58 or k141_69_50 or k141_69_80 or k141_71_23 or k141_71_24
   Rhea 29887, 29888; MetaNetX MNXR101265

5. NAabc
   ATP [cytosol] + H2O [cytosol] + Sodium [extracellular space] → ADP [cytosol] + H+ [cytosol] + Sodium [cytosol] + Phosphate [cytosol]
   Genes: k141_63_160 or k141_63_172 or k141_9_93

6. NO3abc
   ATP [cytosol] + H2O [cytosol] + Nitrate [extracellular space] → ADP [cytosol] + H+ [cytosol] + Nitrate [cytosol] + Phosphate [cytosol]
   Genes: k141_63_27

7. PHEabc
   ATP [cytosol] + H2O [cytosol] + L-Phenylalanine [extracellular space] → ADP [cytosol] + H+ [cytosol] + L-Phenylalanine [cytosol] + Phosphate [cytosol]
   Genes: k141_51_58 or k141_69_80 or k141_71_23 or k141_71_24

8. Raffinose transport via ABC system (import)
   ATP [cytosol] + H2O [cytosol] + Raffinose [extracellular space] → ADP [cytosol] + H+ [cytosol] + Phosphate [cytosol] + Raffinose [cytosol]
   Genes: k141_53_49 and k141_53_50
   MetaNetX MNXR103417

9. L-serine transport via ABC system
   ATP [cytosol] + H2O [cytosol] + L-Serine [extracellular space] → ADP [cytosol] + H+ [cytosol] + Phosphate [cytosol] + L-Serine [cytosol]
   Genes: k141_51_58 or k141_69_80 or k141_71_23 or k141_71_24
   MetaNetX MNXR104351

10. L-threonine transport via ABC system
   ATP [cytosol] + H2O [cytosol] + L-Threonine [extracellular space] → ADP [cytosol] + H+ [cytosol] + Phosphate [cytosol] + L-Threonine [cytosol]
   Genes: k141_51_58 or k141_69_80 or k141_71_23 or k141_71_24 or (k141_69_107 and k141_69_108 and k141_69_109 and k141_69_110 and k141_69_111)
   MetaNetX MNXR104849

11. TRPabc
   ATP [cytosol] + H2O [cytosol] + L-Tryptophan [extracellular space] → ADP [cytosol] + H+ [cytosol] + Phosphate [cytosol] + L-Tryptophan [cytosol]
   Genes: k141_51_58 or k141_69_80 or k141_71_23 or k141_71_24

12. TYRabc
   ATP [cytosol] + H2O [cytosol] + L-Tyrosine [extracellular space] → ADP [cytosol] + H+ [cytosol] + Phosphate [cytosol] + L-Tyrosine [cytosol]
   Genes: k141_51_58 or k141_69_80 or k141_71_23 or k141_71_24